One subsystem of SRR9220802.asm1 (Gibbons-Lab/2021_microbiome_course_data), a genome-scale metabolic model of an organism or community that the file does not name: 3 reactions and 2 genes.
The model file names no subsystems; reactions are grouped by the subsystem or pathway that their identifiers have in BiGG, VMH, KEGG or MetaCyc, so a group may be only a fragment of its pathway.

1. Galactose-6-phosphate isomerase
   D-Galactose 6-phosphate <=> D-Tagatose 6-phosphate  (cytosol)

2. Galactose 1 phosphate uridylyltransferase, EC 2.7.7.10, 2.7.7.64
   Alpha-D-Galactose 1-phosphate + H+ + UTP <=> Diphosphate + UDPgalactose  (cytosol)
   Genes: k141_4_35

3. Raffinose galactohydrolase, EC 3.2.1.22
   H2O + Raffinose => D-Galactose + Sucrose  (cytosol)
   Genes: k141_6_4

Genes: k141_4_35, k141_6_4

Subsystem: Galactose metabolism